One subsystem of GCA_002925905.1 (dienerlab/2026_strain_course), a genome-scale metabolic model of an organism or community that the file does not name: 22 reactions and 2 genes.

1. ATP:cytidine 5'-phosphotransferase, EC 2.7.1.48, 2.7.1.213
   ATP + Cytidine → H+ + ADP + CMP  (cytosol)
   Genes: PRDB01000002_1_627

2. UTP:cytidine 5'-phosphotransferase, EC 2.7.1.48, 2.7.1.213
   UTP + Cytidine → H+ + UDP + CMP  (cytosol)
   Genes: PRDB01000002_1_627

3. GTP:cytidine 5'-phosphotransferase, EC 2.7.1.48, 2.7.1.213
   GTP + Cytidine → H+ + GDP + CMP  (cytosol)
   Genes: PRDB01000002_1_627

4. ITP:cytidine 5'-phosphotransferase, EC 2.7.1.48, 2.7.1.213
   Cytidine + ITP → H+ + CMP + IDP  (cytosol)
   Genes: PRDB01000002_1_627

5. dATP:cytidine 5'-phosphotransferase, EC 2.7.1.48, 2.7.1.213
   Cytidine + dATP → H+ + CMP + dADP  (cytosol)
   Genes: PRDB01000002_1_627

6. Cytidine aminohydrolase, EC 3.5.4.5
   H2O + H+ + Cytidine → NH3 + Uridine  (cytosol)
   Genes: PRDB01000009_1_201

7. ATP:uridine 5'-phosphotransferase, EC 2.7.1.48, 2.7.1.213
   ATP + Uridine → H+ + ADP + UMP  (cytosol)
   Genes: PRDB01000002_1_627

8. UTP:uridine 5'-phosphotransferase, EC 2.7.1.48, 2.7.1.213
   UTP + Uridine → H+ + UDP + UMP  (cytosol)
   Genes: PRDB01000002_1_627

9. GTP:uridine 5'-phosphotransferase, EC 2.7.1.48, 2.7.1.213
   GTP + Uridine → H+ + UMP + GDP  (cytosol)
   Genes: PRDB01000002_1_627

10. ITP:uridine 5'-phosphotransferase, EC 2.7.1.48, 2.7.1.213
   ITP + Uridine → H+ + UMP + IDP  (cytosol)
   Genes: PRDB01000002_1_627

11. dATP:uridine 5'-phosphotransferase, EC 2.7.1.48, 2.7.1.213
   Uridine + dATP → H+ + UMP + dADP  (cytosol)
   Genes: PRDB01000002_1_627

12. dGTP:uridine 5'-phosphotransferase, EC 2.7.1.48, 2.7.1.213
   Uridine + dGTP → H+ + UMP + dGDP  (cytosol)
   Genes: PRDB01000002_1_627

13. dTTP:uridine 5'-phosphotransferase, EC 2.7.1.48, 2.7.1.213
   Uridine + TTP → H+ + UMP + dTDP  (cytosol)
   Genes: PRDB01000002_1_627

14. dCTP:uridine 5'-phosphotransferase, EC 2.7.1.48, 2.7.1.213
   Uridine + dCTP → H+ + UMP + dCDP  (cytosol)
   Genes: PRDB01000002_1_627

15. dUTP:uridine 5'-phosphotransferase, EC 2.7.1.48, 2.7.1.213
   Uridine + dUTP → H+ + UMP + dUDP  (cytosol)
   Genes: PRDB01000002_1_627

16. dGTP:cytidine 5'-phosphotransferase, EC 2.7.1.48, 2.7.1.213
   Cytidine + dGTP → H+ + CMP + dGDP  (cytosol)
   Genes: PRDB01000002_1_627

17. dTTP:cytidine 5'-phosphotransferase, EC 2.7.1.48, 2.7.1.213
   Cytidine + TTP → H+ + CMP + dTDP  (cytosol)
   Genes: PRDB01000002_1_627

18. dCTP:cytidine 5'-phosphotransferase, EC 2.7.1.48, 2.7.1.213
   Cytidine + dCTP → H+ + CMP + dCDP  (cytosol)
   Genes: PRDB01000002_1_627

19. dUTP:cytidine 5'-phosphotransferase, EC 2.7.1.48, 2.7.1.213
   Cytidine + dUTP → H+ + CMP + dUDP  (cytosol)
   Genes: PRDB01000002_1_627

20. Deoxycytidine aminohydrolase, EC 3.5.4.5
   H2O + H+ + Deoxycytidine → NH3 + Deoxyuridine  (cytosol)
   Genes: PRDB01000009_1_201

21. 5'-deoxy-5-fluorocytidine aminohydrolase, EC 3.5.4.5
   H2O + H+ + 5'-Deoxy-5-fluorocytidine → NH3 + Doxifluridine  (cytosol)
   Genes: PRDB01000009_1_201

22. ATP:5-fluorouridine 5'-phosphotransferase, EC 2.7.1.48, 2.7.1.213
   ATP + 5-Fluorouridine → ADP + 5-Fluorouridine monophosphate  (cytosol)
   Genes: PRDB01000002_1_627

Subsystem: pyrimidine ribonucleosides salvage I